Porphyrin and chlorophyll metabolism in Shewanella sp. S8
Subsystem of Shewanella_sp_S8_bc8_testmultiplegenomes (TheMEMOLab/SalmonMicrobialGenomeAtlas_SMGA), a genome-scale metabolic model of Shewanella sp. S8. It holds 25 reactions and 22 genes.
The model file names no subsystems; reactions are grouped by the subsystem or pathway that their identifiers have in BiGG, VMH, KEGG or MetaCyc, so a group may be only a fragment of its pathway.

1. 5 aminolevulinate hydro lyase adding 5 aminolevulinate and cyclizing porphobilinogen forming (R_rxn00029), EC 4.2.1.24
   2 5-Amino-4-oxopentanoate → 2 H2O + H+ + Porphobilinogen  (cytosol)
   Genes: Shewanella_sp._S8_bc8__testmultiplegenomes.RAST.CDS.3471 or Shewanella_sp._S8_bc8__testmultiplegenomes.RAST.CDS.392

2. porphobilinogen 4 2 carboxyethyl 3 carboxymethylpyrrol 2 ylmethyltransferase hydrolysing (R_rxn00060), EC 2.5.1.61, 4.3.1.8
   H2O + 4 Porphobilinogen → 4 Ammonium + Hydroxymethylbilane  (cytosol)
   Genes: Shewanella_sp._S8_bc8__testmultiplegenomes.RAST.CDS.1293

3. Hydroxymethylbilane hydro lyasecyclizing (R_rxn02264), EC 4.2.1.75
   Hydroxymethylbilane ⇌ H2O + Uroporphyrinogen III  (cytosol)
   Genes: Shewanella_sp._S8_bc8__testmultiplegenomes.RAST.CDS.1292

4. Uroporphyrinogen III carboxy lyase (R_rxn02288), EC 4.1.1.37
   4 H+ + Uroporphyrinogen III → 4 CO2 + Coproporphyrinogen III  (cytosol)
   Genes: Shewanella_sp._S8_bc8__testmultiplegenomes.RAST.CDS.1388

5. Coproporphyrinogen oxygen oxidoreductasedecarboxylating (R_rxn02303), EC 1.3.3.3
   2 H+ + O2 + Coproporphyrinogen III → 2 H2O + 2 CO2 + Protoporphyrinogen IX  (cytosol)
   Genes: Shewanella_sp._S8_bc8__testmultiplegenomes.RAST.CDS.792

6. coproporphyrinogen III S adenosyl L methionine oxidoreductasedecarboxylating (R_rxn04704), EC 1.3.98.3, 1.3.99.22
   2 S-Adenosyl-L-methionine + Coproporphyrinogen III → 2 CO2 + 2 L-Methionine + Protoporphyrinogen IX + 2 5'-Deoxyadenosine  (cytosol)
   Genes: Shewanella_sp._S8_bc8__testmultiplegenomes.RAST.CDS.864

7. ATP cobIalamin Co beta adenosyltransferase (R_rxn01084), EC 2.5.1.17
   ATP + Cob(I)alamin → Inorganic triphosphate + Adenosylcobalamin  (cytosol)
   Genes: Shewanella_sp._S8_bc8__testmultiplegenomes.RAST.CDS.1819

8. R05223 (R_rxn03538), EC 2.7.8.26
   N1-(alpha-D-ribosyl)-5,6-dimethylbenzimidazole + Adenosine-GDP-cobinamide ⇌ H+ + GMP + Adenosylcobalamin  (cytosol)
   Genes: Shewanella_sp._S8_bc8__testmultiplegenomes.RAST.CDS.1816

9. S 4 Amino 5 oxopentanoate 4 5 aminomutase (R_rxn01629), EC 5.4.3.8
   5-Amino-4-oxopentanoate ⇌ L-Glutamate 1-semialdehyde  (cytosol)
   Genes: Shewanella_sp._S8_bc8__testmultiplegenomes.RAST.CDS.4134

10. S Adenosyl L methionine uroporphyrin III C methyltransferase (R_rxn02056), EC 4.99.1.4
   2 H+ + Siroheme ⇌ Fe2+ + Sirohydrochlorin  (cytosol)
   Genes: Shewanella_sp._S8_bc8__testmultiplegenomes.RAST.CDS.2495

11. FeII oxygen oxidoreductase (R_rxn00056), EC 1.16.3.1
   4 H+ + O2 + 4 Fe2+ → 2 H2O + 4 Iron (Fe3+)  (cytosol)
   Genes: Shewanella_sp._S8_bc8__testmultiplegenomes.RAST.CDS.4329 or Shewanella_sp._S8_bc8__testmultiplegenomes.RAST.CDS.4328

12. protoheme ferro lyase protoporphyrin forming (R_rxn00224), EC 4.99.1.1
   Fe2+ + Protoporphyrin ⇌ 2 H+ + Protoheme  (cytosol)
   Genes: Shewanella_sp._S8_bc8__testmultiplegenomes.RAST.CDS.2729 or Shewanella_sp._S8_bc8__testmultiplegenomes.RAST.CDS.2264

13. protoheme IX farnesyltransferase (R_rxn05120), EC 2.5.1.-
   H2O + Protoheme + Farnesyl diphosphate → H+ + Diphosphate + Heme O  (cytosol)
   Genes: Shewanella_sp._S8_bc8__testmultiplegenomes.RAST.CDS.962 or Shewanella_sp._S8_bc8__testmultiplegenomes.RAST.CDS.1048

14. S Adenosyl L methionine uroporphyrin III C methyltransferase (R_rxn02774), EC 1.3.1.76
   Nicotinamide adenine dinucleotide + Dihydrosirohydrochlorin ⇌ 2 H+ + Nicotinamide adenine dinucleotide - reduced + Sirohydrochlorin  (cytosol)
   Genes: Shewanella_sp._S8_bc8__testmultiplegenomes.RAST.CDS.2495

15. Nicotinate nucleotide dimethylbenzimidazole phospho D ribosyltransferase (R_rxn02897), EC 2.4.2.21
   Nicotinate D-ribonucleotide + 5,6-Dimethylbenzimidazole ⇌ H+ + Nicotinate + N1-(5-Phospho-alpha-D-ribosyl)-5,6-dimethylbenzimidazole  (cytosol)
   Genes: Shewanella_sp._S8_bc8__testmultiplegenomes.RAST.CDS.1815

16. R04594 (R_rxn03150), EC 3.1.3.73
   H2O + N1-(5-Phospho-alpha-D-ribosyl)-5,6-dimethylbenzimidazole → Phosphate + N1-(alpha-D-ribosyl)-5,6-dimethylbenzimidazole  (cytosol)
   Genes: Shewanella_sp._S8_bc8__testmultiplegenomes.RAST.CDS.1812

17. Uroporphyrinogen I carboxy lyase (R_rxn03384), EC 4.1.1.37
   4 H+ + Uroporphyrinogen I(8-) → 4 CO2 + Coproporphyrinogen I  (cytosol)
   Genes: Shewanella_sp._S8_bc8__testmultiplegenomes.RAST.CDS.1388

18. ATP cobIyrinic acid a c diamide Cobeta adenosyltransferase (R_rxn03535), EC 2.5.1.17
   ATP + H+ + Cob(I)yrinate a,c diamide → Inorganic triphosphate + Adenosyl cobyrinate diamide  (cytosol)
   Genes: Shewanella_sp._S8_bc8__testmultiplegenomes.RAST.CDS.1819

19. R05225 (R_rxn03540), EC 6.3.5.10
   4 ATP + 4 H2O + 4 L-Glutamine + Adenosyl cobyrinate diamide → 4 H+ + 4 ADP + 4 Phosphate + 4 L-Glutamate + Adenosyl-cobyric acid  (cytosol)
   Genes: Shewanella_sp._S8_bc8__testmultiplegenomes.RAST.CDS.1818

20. adenosylcobyric acid R 1 aminopropan 2 yl phosphate ligase (R_rxn04384), EC 6.3.1.10
   ATP + Adenosyl-cobyric acid + D-1-Aminopropan-2-ol O-phosphate → H+ + ADP + Phosphate + Adenosyl cobinamide phosphate  (cytosol)
   Genes: Shewanella_sp._S8_bc8__testmultiplegenomes.RAST.CDS.4119

21. R05222 (R_rxn03537), EC 2.7.7.62
   GTP + Adenosyl cobinamide phosphate → H+ + Diphosphate + Adenosine-GDP-cobinamide  (cytosol)
   Genes: Shewanella_sp._S8_bc8__testmultiplegenomes.RAST.CDS.1817

22. adenosylcobyric acid R 1 aminopropan 2 ol ligase ADP forming (R_rxn05054), EC 6.3.1.10
   ATP + Adenosyl-cobyric acid + 1-Aminopropan-2-ol → H+ + ADP + Phosphate + Adenosyl cobinamide  (cytosol)
   Genes: Shewanella_sp._S8_bc8__testmultiplegenomes.RAST.CDS.4119

23. R05221 (R_rxn03536), EC 2.7.1.156
   ATP + Adenosyl cobinamide → H+ + ADP + Adenosyl cobinamide phosphate  (cytosol)
   Genes: Shewanella_sp._S8_bc8__testmultiplegenomes.RAST.CDS.1817

24. R06558 (R_rxn04413), EC 2.7.1.156
   GTP + Adenosyl cobinamide → H+ + GDP + Adenosyl cobinamide phosphate  (cytosol)
   Genes: Shewanella_sp._S8_bc8__testmultiplegenomes.RAST.CDS.1817

25. ATP cobinamide Cobeta adenosyltransferase (R_rxn05029), EC 2.5.1.17
   ATP + H+ + Cobinamide → Inorganic triphosphate + Adenosyl cobinamide  (cytosol)
   Genes: Shewanella_sp._S8_bc8__testmultiplegenomes.RAST.CDS.1819 or Shewanella_sp._S8_bc8__testmultiplegenomes.RAST.CDS.1819

Genes: Shewanella_sp._S8_bc8__testmultiplegenomes.RAST.CDS.3471, Shewanella_sp._S8_bc8__testmultiplegenomes.RAST.CDS.392, Shewanella_sp._S8_bc8__testmultiplegenomes.RAST.CDS.4329, Shewanella_sp._S8_bc8__testmultiplegenomes.RAST.CDS.4328, Shewanella_sp._S8_bc8__testmultiplegenomes.RAST.CDS.1293, Shewanella_sp._S8_bc8__testmultiplegenomes.RAST.CDS.2729, Shewanella_sp._S8_bc8__testmultiplegenomes.RAST.CDS.2264, Shewanella_sp._S8_bc8__testmultiplegenomes.RAST.CDS.1819, Shewanella_sp._S8_bc8__testmultiplegenomes.RAST.CDS.4134, Shewanella_sp._S8_bc8__testmultiplegenomes.RAST.CDS.2495, Shewanella_sp._S8_bc8__testmultiplegenomes.RAST.CDS.1292, Shewanella_sp._S8_bc8__testmultiplegenomes.RAST.CDS.1388, Shewanella_sp._S8_bc8__testmultiplegenomes.RAST.CDS.792, Shewanella_sp._S8_bc8__testmultiplegenomes.RAST.CDS.1815, Shewanella_sp._S8_bc8__testmultiplegenomes.RAST.CDS.1812, Shewanella_sp._S8_bc8__testmultiplegenomes.RAST.CDS.1817, Shewanella_sp._S8_bc8__testmultiplegenomes.RAST.CDS.1816, Shewanella_sp._S8_bc8__testmultiplegenomes.RAST.CDS.1818, Shewanella_sp._S8_bc8__testmultiplegenomes.RAST.CDS.4119, Shewanella_sp._S8_bc8__testmultiplegenomes.RAST.CDS.864, Shewanella_sp._S8_bc8__testmultiplegenomes.RAST.CDS.962, Shewanella_sp._S8_bc8__testmultiplegenomes.RAST.CDS.1048